Metabolic pathways - Sphingobacterium psychroaquaticum (part 3 of 7)
KEGG pathway spsc01100
Organism: Sphingobacterium psychroaquaticum (Prokaryotes > Bacteria > Bacteroidota > Sphingobacterium)
Genes are placed on KEGG's reference pathway by orthology. The organism may not use every step.

Phosphatidylethanolamine (PE) biosynthesis, PA => PS => PE (module M00093, complete in this genome)
2. CDP-diacylglycerol <=> Phosphatidylserine. CDP-diacylglycerol + L-Serine <=> CMP + Phosphatidylserine (R01800, EC 2.7.8.8). Catalysed by CDP-diacylglycerol---serine O-phosphatidyltransferase: pssA (E2P86_13910).
3. Phosphatidylserine <=> Phosphatidylethanolamine. Phosphatidylserine <=> Phosphatidylethanolamine + CO2 (R02055, EC 4.1.1.65). Catalysed by phosphatidylserine decarboxylase: E2P86_00255, E2P86_03710.

GDP-Man biosynthesis, Fru-6P => GDP-Man (module M01000, complete in this genome)
1. D-Fructose 6-phosphate <=> D-Mannose 6-phosphate. D-Mannose 6-phosphate <=> D-Fructose 6-phosphate (R00772, EC 5.3.1.8). Catalysed by mannose-6-phosphate isomerase: E2P86_03950.
2. D-Mannose 6-phosphate <=> D-Mannose 1-phosphate (R01818, EC 5.4.2.8). Catalysed by phosphomannomutase: glmM (E2P86_06955).
3. D-Mannose 1-phosphate <=> GDP-mannose. GTP + D-Mannose 1-phosphate <=> Diphosphate + GDP-mannose (R00885, EC 2.7.7.13). Catalysed by mannose-1-phosphate guanylyltransferase: E2P86_01165.

Cysteine biosynthesis, serine => cysteine (module M00021, complete in this genome)
1. L-Serine <=> O-Acetyl-L-serine. L-Serine + Acetyl-CoA <=> O-Acetyl-L-serine + CoA (R00586, EC 2.3.1.30). Catalysed by serine O-acetyltransferase: E2P86_04640.
2. O-Acetyl-L-serine + Hydrogen sulfide <=> L-Cysteine. O-Acetyl-L-serine + Hydrogen sulfide <=> L-Cysteine + Acetate (R00897, EC 2.5.1.47). Catalysed by cysteine synthase: E2P86_00685.

GDP-L-Fuc biosynthesis, GDP-Man => GDP-L-Fuc (module M01016, complete in this genome)
1. GDP-mannose <=> GDP-4-dehydro-6-deoxy-D-mannose. GDP-mannose <=> GDP-4-dehydro-6-deoxy-D-mannose + H2O (R00888, EC 4.2.1.47). Catalysed by GDPmannose 4,6-dehydratase: gmd (E2P86_15730), gmd (E2P86_16620).
2. GDP-4-dehydro-6-deoxy-D-mannose <=> GDP-L-fucose. GDP-L-fucose + NADP+ <=> GDP-4-dehydro-6-deoxy-D-mannose + NADPH + H+ (R05692, EC 1.1.1.271). Catalysed by GDP-L-fucose synthase: E2P86_16815.

UDP-GlcA/GalA biosynthesis, UDP-Glc => UDP-GlcA => UDP-GalA (module M00999, complete in this genome)
1. UDP-glucose <=> UDP-glucuronate. UDP-glucose + H2O + 2 NAD+ <=> UDP-glucuronate + 2 NADH + 2 H+ (R00286, EC 1.1.1.22). Catalysed by UDPglucose 6-dehydrogenase: E2P86_01125, E2P86_01330.
2. UDP-glucuronate <=> UDP-D-galacturonate (R01385, EC 5.1.3.6). Catalysed by UDP-glucuronate 4-epimerase: E2P86_01130.

beta-Oxidation (module M00087, partly present)
1. Palmitoyl-CoA <=> trans-Hexadec-2-enoyl-CoA. Reaction R01279. No gene is listed for this step.
2. trans-Hexadec-2-enoyl-CoA <=> (S)-3-Hydroxyhexadecanoyl-CoA. (S)-3-Hydroxyhexadecanoyl-CoA <=> trans-Hexadec-2-enoyl-CoA + H2O (R04738, EC 4.2.1.17). Catalysed by 3-hydroxyacyl-CoA dehydrogenase / enoyl-CoA hydratase / 3-hydroxybutyryl-CoA epimerase: E2P86_04785, E2P86_05385.
3. (S)-3-Hydroxyhexadecanoyl-CoA <=> 3-Oxopalmitoyl-CoA. (S)-3-Hydroxyhexadecanoyl-CoA + NAD+ <=> 3-Oxopalmitoyl-CoA + NADH + H+ (R04737, EC 1.1.1.35). Catalysed by 3-hydroxyacyl-CoA dehydrogenase: E2P86_06330; 3-hydroxyacyl-CoA dehydrogenase / enoyl-CoA hydratase / 3-hydroxybutyryl-CoA epimerase: E2P86_04785, E2P86_05385; 3-hydroxyacyl-CoA dehydrogenase: E2P86_00490.
4. 3-Oxopalmitoyl-CoA <=> Tetradecanoyl-CoA + Acetyl-CoA. Tetradecanoyl-CoA + Acetyl-CoA <=> CoA + 3-Oxopalmitoyl-CoA (R03991, EC 2.3.1.16). Catalysed by acetyl-CoA acyltransferase: E2P86_00485.
5. Tetradecanoyl-CoA <=> trans-Tetradec-2-enoyl-CoA. Reaction R03990. No gene is listed for this step.
6. trans-Tetradec-2-enoyl-CoA <=> (S)-3-Hydroxytetradecanoyl-CoA. (S)-3-Hydroxytetradecanoyl-CoA <=> trans-Tetradec-2-enoyl-CoA + H2O (R04740, EC 4.2.1.17). Catalysed by 3-hydroxyacyl-CoA dehydrogenase / enoyl-CoA hydratase / 3-hydroxybutyryl-CoA epimerase: E2P86_04785, E2P86_05385.
7. (S)-3-Hydroxytetradecanoyl-CoA <=> 3-Oxotetradecanoyl-CoA. (S)-3-Hydroxytetradecanoyl-CoA + NAD+ <=> 3-Oxotetradecanoyl-CoA + NADH (R04739, EC 1.1.1.35). Catalysed by 3-hydroxyacyl-CoA dehydrogenase: E2P86_06330; 3-hydroxyacyl-CoA dehydrogenase / enoyl-CoA hydratase / 3-hydroxybutyryl-CoA epimerase: E2P86_04785, E2P86_05385; 3-hydroxyacyl-CoA dehydrogenase: E2P86_00490.
8. 3-Oxotetradecanoyl-CoA <=> Lauroyl-CoA + Acetyl-CoA. Lauroyl-CoA + Acetyl-CoA <=> CoA + 3-Oxotetradecanoyl-CoA (R03858, EC 2.3.1.16). Catalysed by acetyl-CoA acyltransferase: E2P86_00485.
9. Lauroyl-CoA <=> 2-trans-Dodecenoyl-CoA. Reaction R03857. No gene is listed for this step.
10. 2-trans-Dodecenoyl-CoA <=> (S)-3-Hydroxydodecanoyl-CoA. (S)-3-Hydroxydodecanoyl-CoA <=> 2-trans-Dodecenoyl-CoA + H2O (R04170, EC 4.2.1.17). Catalysed by 3-hydroxyacyl-CoA dehydrogenase / enoyl-CoA hydratase / 3-hydroxybutyryl-CoA epimerase: E2P86_04785, E2P86_05385.
11. (S)-3-Hydroxydodecanoyl-CoA <=> 3-Oxododecanoyl-CoA. (S)-3-Hydroxydodecanoyl-CoA + NAD+ <=> 3-Oxododecanoyl-CoA + NADH + H+ (R04741, EC 1.1.1.35). Catalysed by 3-hydroxyacyl-CoA dehydrogenase: E2P86_06330; 3-hydroxyacyl-CoA dehydrogenase / enoyl-CoA hydratase / 3-hydroxybutyryl-CoA epimerase: E2P86_04785, E2P86_05385; 3-hydroxyacyl-CoA dehydrogenase: E2P86_00490.
12. 3-Oxododecanoyl-CoA <=> Decanoyl-CoA + Acetyl-CoA. Decanoyl-CoA + Acetyl-CoA <=> CoA + 3-Oxododecanoyl-CoA (R04742, EC 2.3.1.16). Catalysed by acetyl-CoA acyltransferase: E2P86_00485.
13. Decanoyl-CoA <=> trans-Dec-2-enoyl-CoA. Reaction R04754. No gene is listed for this step.
14. trans-Dec-2-enoyl-CoA <=> (S)-Hydroxydecanoyl-CoA. (S)-Hydroxydecanoyl-CoA <=> trans-Dec-2-enoyl-CoA + H2O (R04744, EC 4.2.1.17). Catalysed by 3-hydroxyacyl-CoA dehydrogenase / enoyl-CoA hydratase / 3-hydroxybutyryl-CoA epimerase: E2P86_04785, E2P86_05385.
15. (S)-Hydroxydecanoyl-CoA <=> 3-Oxodecanoyl-CoA. (S)-Hydroxydecanoyl-CoA + NAD+ <=> 3-Oxodecanoyl-CoA + NADH + H+ (R04743, EC 1.1.1.35). Catalysed by 3-hydroxyacyl-CoA dehydrogenase: E2P86_06330; 3-hydroxyacyl-CoA dehydrogenase: E2P86_00490.
16. 3-Oxodecanoyl-CoA <=> Octanoyl-CoA + Acetyl-CoA. Octanoyl-CoA + Acetyl-CoA <=> CoA + 3-Oxodecanoyl-CoA (R03778, EC 2.3.1.16). Catalysed by acetyl-CoA acyltransferase: E2P86_00485.
17. Octanoyl-CoA <=> trans-Oct-2-enoyl-CoA. Reaction R03777. No gene is listed for this step.
18. trans-Oct-2-enoyl-CoA <=> (S)-3-Hydroxyoctanoyl-CoA. (S)-3-Hydroxyoctanoyl-CoA <=> trans-Oct-2-enoyl-CoA + H2O (R04746, EC 4.2.1.17). Catalysed by 3-hydroxyacyl-CoA dehydrogenase / enoyl-CoA hydratase / 3-hydroxybutyryl-CoA epimerase: E2P86_04785, E2P86_05385.
19. (S)-3-Hydroxyoctanoyl-CoA <=> 3-Oxooctanoyl-CoA. (S)-3-Hydroxyoctanoyl-CoA + NAD+ <=> 3-Oxooctanoyl-CoA + NADH + H+ (R04745, EC 1.1.1.35). Catalysed by 3-hydroxyacyl-CoA dehydrogenase: E2P86_06330; 3-hydroxyacyl-CoA dehydrogenase / enoyl-CoA hydratase / 3-hydroxybutyryl-CoA epimerase: E2P86_04785, E2P86_05385; 3-hydroxyacyl-CoA dehydrogenase: E2P86_00490.
20. 3-Oxooctanoyl-CoA <=> Hexanoyl-CoA + Acetyl-CoA. Hexanoyl-CoA + Acetyl-CoA <=> CoA + 3-Oxooctanoyl-CoA (R04747, EC 2.3.1.16). Catalysed by acetyl-CoA acyltransferase: E2P86_00485.
21. Hexanoyl-CoA <=> trans-Hex-2-enoyl-CoA. Reaction R04751. No gene is listed for this step.
22. trans-Hex-2-enoyl-CoA <=> (S)-Hydroxyhexanoyl-CoA. (S)-Hydroxyhexanoyl-CoA <=> trans-Hex-2-enoyl-CoA + H2O (R04749, EC 4.2.1.17). Catalysed by 3-hydroxyacyl-CoA dehydrogenase / enoyl-CoA hydratase / 3-hydroxybutyryl-CoA epimerase: E2P86_04785, E2P86_05385.
23. (S)-Hydroxyhexanoyl-CoA <=> 3-Oxohexanoyl-CoA. (S)-Hydroxyhexanoyl-CoA + NAD+ <=> 3-Oxohexanoyl-CoA + NADH + H+ (R04748, EC 1.1.1.35). Catalysed by 3-hydroxyacyl-CoA dehydrogenase: E2P86_06330; 3-hydroxyacyl-CoA dehydrogenase / enoyl-CoA hydratase / 3-hydroxybutyryl-CoA epimerase: E2P86_04785, E2P86_05385; 3-hydroxyacyl-CoA dehydrogenase: E2P86_00490.
24. 3-Oxohexanoyl-CoA <=> Butanoyl-CoA + Acetyl-CoA. Acetyl-CoA + Butanoyl-CoA <=> CoA + 3-Oxohexanoyl-CoA (R01177, EC 2.3.1.16, 2.3.1.9). Catalysed by acetyl-CoA C-acetyltransferase: E2P86_05430; acetyl-CoA acyltransferase: E2P86_00485.
25. Butanoyl-CoA <=> Crotonoyl-CoA. Reaction R01175. No gene is listed for this step.
26. Crotonoyl-CoA <=> (S)-3-Hydroxybutanoyl-CoA. (S)-3-Hydroxybutanoyl-CoA <=> Crotonoyl-CoA + H2O (R03026, EC 4.2.1.150, 4.2.1.17). Catalysed by short-chain-enoyl-CoA hydratase: E2P86_01005; 3-hydroxyacyl-CoA dehydrogenase / enoyl-CoA hydratase / 3-hydroxybutyryl-CoA epimerase: E2P86_04785, E2P86_05385.
27. (S)-3-Hydroxybutanoyl-CoA <=> Acetoacetyl-CoA. (S)-3-Hydroxybutanoyl-CoA + NAD+ <=> Acetoacetyl-CoA + NADH + H+ (R01975, EC 1.1.1.35). Catalysed by 3-hydroxyacyl-CoA dehydrogenase: E2P86_06330; 3-hydroxyacyl-CoA dehydrogenase / enoyl-CoA hydratase / 3-hydroxybutyryl-CoA epimerase: E2P86_04785, E2P86_05385; 3-hydroxyacyl-CoA dehydrogenase: E2P86_00490.
28. Acetoacetyl-CoA <=> Acetyl-CoA. 2 Acetyl-CoA <=> CoA + Acetoacetyl-CoA (R00238, EC 2.3.1.16, 2.3.1.9). Catalysed by acetyl-CoA C-acetyltransferase: E2P86_05430; acetyl-CoA acyltransferase: E2P86_00485.

KDO2-lipid A biosynthesis, Raetz pathway, LpxL-LpxM type (module M00060, partly present)
1. UDP-N-acetyl-alpha-D-glucosamine <=> UDP-3-O-(3-hydroxytetradecanoyl)-N-acetylglucosamine. (3R)-3-Hydroxytetradecanoyl-[acyl-carrier protein] + UDP-N-acetyl-alpha-D-glucosamine <=> Acyl-carrier protein + UDP-3-O-(3-hydroxytetradecanoyl)-N-acetylglucosamine (R04567, EC 2.3.1.129). Catalysed by UDP-N-acetylglucosamine acyltransferase: lpxA (E2P86_16155).
2. UDP-3-O-(3-hydroxytetradecanoyl)-N-acetylglucosamine <=> UDP-3-O-(3-hydroxytetradecanoyl)-D-glucosamine. UDP-3-O-(3-hydroxytetradecanoyl)-N-acetylglucosamine + H2O <=> UDP-3-O-(3-hydroxytetradecanoyl)-D-glucosamine + Acetate (R04587, EC 3.5.1.108). Catalysed by UDP-3-O-[3-hydroxymyristoyl] N-acetylglucosamine deacetylase / 3-hydroxyacyl-[acyl-carrier-protein] dehydratase: E2P86_16160.
3. UDP-3-O-(3-hydroxytetradecanoyl)-D-glucosamine <=> UDP-2,3-bis(3-hydroxytetradecanoyl)glucosamine. UDP-3-O-(3-hydroxytetradecanoyl)-D-glucosamine + (3R)-3-Hydroxytetradecanoyl-[acyl-carrier protein] <=> UDP-2,3-bis(3-hydroxytetradecanoyl)glucosamine + Acyl-carrier protein (R04550, EC 2.3.1.191). Catalysed by UDP-3-O-[3-hydroxymyristoyl] glucosamine N-acyltransferase: lpxD (E2P86_16165).
4. UDP-2,3-bis(3-hydroxytetradecanoyl)glucosamine <=> Lipid X. UDP-2,3-bis(3-hydroxytetradecanoyl)glucosamine + H2O <=> UMP + Lipid X (R04549, EC 3.6.1.54). Catalysed by UDP-2,3-diacylglucosamine hydrolase: E2P86_15930.
5. UDP-2,3-bis(3-hydroxytetradecanoyl)glucosamine + Lipid X <=> Lipid A disaccharide. UDP-2,3-bis(3-hydroxytetradecanoyl)glucosamine + Lipid X <=> UDP + Lipid A disaccharide (R04606, EC 2.4.1.182). Catalysed by lipid-A-disaccharide synthase: E2P86_09100.
6. Lipid A disaccharide <=> 2,3,2'3'-Tetrakis(3-hydroxytetradecanoyl)-D-glucosaminyl-1,6-beta-D-glucosamine 1,4'-bisphosphate. ATP + Lipid A disaccharide <=> ADP + 2,3,2'3'-Tetrakis(3-hydroxytetradecanoyl)-D-glucosaminyl-1,6-beta-D-glucosamine 1,4'-bisphosphate (R04657, EC 2.7.1.130). Catalysed by tetraacyldisaccharide 4'-kinase: lpxK (E2P86_00020).
7. 2,3,2'3'-Tetrakis(3-hydroxytetradecanoyl)-D-glucosaminyl-1,6-beta-D-glucosamine 1,4'-bisphosphate <=> 3-Deoxy-D-manno-octulosonyl-lipid IV(A). 2,3,2'3'-Tetrakis(3-hydroxytetradecanoyl)-D-glucosaminyl-1,6-beta-D-glucosamine 1,4'-bisphosphate + CMP-3-deoxy-D-manno-octulosonate <=> 3-Deoxy-D-manno-octulosonyl-lipid IV(A) + CMP (R04658, EC 2.4.99.12). Catalysed by 3-deoxy-D-manno-octulosonic-acid transferase: E2P86_16735.
8. 3-Deoxy-D-manno-octulosonyl-lipid IV(A) <=> KDO2-lipid IVA. 3-Deoxy-D-manno-octulosonyl-lipid IV(A) + CMP-3-deoxy-D-manno-octulosonate <=> KDO2-lipid IVA + CMP (R05074, EC 2.4.99.13). Catalysed by 3-deoxy-D-manno-octulosonic-acid transferase: E2P86_16735.
9. KDO2-lipid IVA <=> Lauroyl-KDO2-lipid IV(A). Dodecanoyl-[acyl-carrier protein] + KDO2-lipid IVA <=> Lauroyl-KDO2-lipid IV(A) + Acyl-carrier protein (R05146, EC 2.3.1.241). Catalysed by Kdo2-lipid IVA lauroyltransferase/acyltransferase: E2P86_10670, E2P86_12640.
10. Lauroyl-KDO2-lipid IV(A) <=> KDO2-lipid A. Reaction R05075. No gene is listed for this step.

Glycolysis (Embden-Meyerhof pathway), glucose => pyruvate (module M00001, partly present)
1. alpha-D-Glucose <=> alpha-D-Glucose 6-phosphate. Reaction R01786 or R02189 or R09085. No gene is listed for this step.
2. alpha-D-Glucose 6-phosphate <=> D-Fructose 6-phosphate (R13199, EC 5.3.1.9). Catalysed by glucose-6-phosphate isomerase: E2P86_01155.
3. D-Fructose 6-phosphate <=> D-Fructose 1,6-bisphosphate. ATP + D-Fructose 6-phosphate <=> ADP + D-Fructose 1,6-bisphosphate (R00756, EC 2.7.1.11). Catalysed by 6-phosphofructokinase 1: pfkA (E2P86_06865), pfkA (E2P86_16880).
4. D-Fructose 1,6-bisphosphate <=> Glycerone phosphate + D-Glyceraldehyde 3-phosphate. Reaction R01068 (fbaA), as in step 7 of module M00003.
5. Glycerone phosphate <=> D-Glyceraldehyde 3-phosphate. Reaction R01015 (E2P86_06790), as in step 6 of module M00003.
6. D-Glyceraldehyde 3-phosphate <=> 3-Phospho-D-glyceroyl phosphate. Reaction R01061 (E2P86_01360, gap), as in step 5 of module M00003.
7. 3-Phospho-D-glyceroyl phosphate <=> 3-Phospho-D-glycerate. Reaction R01512 (E2P86_13890), as in step 4 of module M00003.
8. 3-Phospho-D-glycerate <=> 2-Phospho-D-glycerate. Reaction R01518 (E2P86_13755), as in step 3 of module M00003.
9. 2-Phospho-D-glycerate <=> Phosphoenolpyruvate. Reaction R00658 (E2P86_03835), as in step 2 of module M00003.
10. Phosphoenolpyruvate <=> Pyruvate. ATP + Pyruvate <=> ADP + Phosphoenolpyruvate (R00200, EC 2.7.1.40). Catalysed by pyruvate kinase: pyk (E2P86_01990).

Lysine biosynthesis, succinyl-DAP pathway, aspartate => lysine (module M00016, partly present)
1. L-Aspartate <=> 4-Phospho-L-aspartate. Reaction R00480 (E2P86_08395, E2P86_09230, thrA), as in step 1 of module M00527.
2. 4-Phospho-L-aspartate <=> L-Aspartate 4-semialdehyde. Reaction R02291 (E2P86_00415), as in step 2 of module M00527.
3. L-Aspartate 4-semialdehyde <=> (2S,4S)-4-Hydroxy-2,3,4,5-tetrahydrodipicolinate. Reaction R10147 (E2P86_05660, E2P86_10685), as in step 3 of module M00527.
4. (2S,4S)-4-Hydroxy-2,3,4,5-tetrahydrodipicolinate <=> 2,3,4,5-Tetrahydrodipicolinate. Reaction R04198 (dapB), as in step 4 of module M00527. Alternatively: Reaction R04199 (dapB), as in step 4 of module M00527.
5. 2,3,4,5-Tetrahydrodipicolinate <=> N-Succinyl-2-L-amino-6-oxoheptanedioate. Succinyl-CoA + 2,3,4,5-Tetrahydrodipicolinate + H2O <=> CoA + N-Succinyl-2-L-amino-6-oxoheptanedioate (R04365, EC 2.3.1.117). Catalysed by 2,3,4,5-tetrahydropyridine-2,6-dicarboxylate N-succinyltransferase: E2P86_15315.
6. N-Succinyl-2-L-amino-6-oxoheptanedioate <=> N-Succinyl-LL-2,6-diaminoheptanedioate. N-Succinyl-LL-2,6-diaminoheptanedioate + 2-Oxoglutarate <=> N-Succinyl-2-L-amino-6-oxoheptanedioate + L-Glutamate (R04475, EC 2.6.1.17). Catalysed by acetylornithine/N-succinyldiaminopimelate aminotransferase: E2P86_02210, E2P86_03730.
7. N-Succinyl-LL-2,6-diaminoheptanedioate <=> LL-2,6-Diaminoheptanedioate. Reaction R02734. No gene is listed for this step.
8. LL-2,6-Diaminoheptanedioate <=> meso-2,6-Diaminoheptanedioate. Reaction R02735 (E2P86_00700), as in step 6 of module M00527.
9. meso-2,6-Diaminoheptanedioate <=> L-Lysine. Reaction R00451 (lysA), as in step 7 of module M00527.

Reductive citrate cycle (Arnon-Buchanan cycle) (module M00173, partly present)
1. Acetyl-CoA <=> Pyruvate. Reaction R01196 or R10866. No gene is listed for this step.
2. Pyruvate <=> Phosphoenolpyruvate. Reaction R00199 or R00206. No gene is listed for this step.
3. Phosphoenolpyruvate <=> Oxaloacetate. Orthophosphate + Oxaloacetate <=> H2O + Phosphoenolpyruvate + CO2 (R00345, EC 4.1.1.31). Catalysed by phosphoenolpyruvate carboxylase: E2P86_13795.
- Alternative to steps 2-3: Pyruvate <=> Oxaloacetate. ATP + Pyruvate + HCO3- <=> ADP + Orthophosphate + Oxaloacetate (R00344, EC 6.4.1.1). Catalysed by pyruvate carboxylase: E2P86_12390.
4. Oxaloacetate <=> (S)-Malate. Reaction R00342 (E2P86_05270), as in step 10 of module M00009.
5. (S)-Malate <=> Fumarate. Reaction R01082 (fumC), as in step 9 of module M00009.
6. Fumarate <=> Succinate. Reaction R02164 (E2P86_07000, E2P86_15885, E2P86_06995, E2P86_15890, E2P86_07005, E2P86_15880), as in step 8 of module M00009.
7. Succinate <=> Succinyl-CoA. Reaction R00405 (sucD, sucC), as in step 7 of module M00009.
8. Succinyl-CoA <=> 2-Oxoglutarate. Reaction R01197. No gene is listed for this step.
9. 2-Oxoglutarate <=> Isocitrate. Reaction R00267 (E2P86_11985), as in step 3 of module M00009.
10. Isocitrate <=> cis-Aconitate. Reaction R01900 (E2P86_09575), as in step 2 of module M00009.
11. cis-Aconitate <=> Citrate. Reaction R01325 (E2P86_09575), as in step 2 of module M00009.
12. Citrate <=> (3S)-Citryl-CoA. Reaction R01322. No gene is listed for this step.
13. (3S)-Citryl-CoA <=> Oxaloacetate + Acetyl-CoA. Reaction R00354. No gene is listed for this step.

Riboflavin biosynthesis, plants and bacteria, GTP => riboflavin/FMN/FAD (module M00125, partly present)
1. GTP <=> 2,5-Diamino-6-(5-phospho-D-ribosylamino)pyrimidin-4(3H)-one. GTP + 4 H2O <=> Formate + 2,5-Diamino-6-(5-phospho-D-ribosylamino)pyrimidin-4(3H)-one + 2 Orthophosphate (R00425, EC 3.5.4.25). Catalysed by 3,4-dihydroxy 2-butanone 4-phosphate synthase / GTP cyclohydrolase II: E2P86_04095.
2. 2,5-Diamino-6-(5-phospho-D-ribosylamino)pyrimidin-4(3H)-one <=> 5-Amino-6-(5'-phosphoribosylamino)uracil. 2,5-Diamino-6-(5-phospho-D-ribosylamino)pyrimidin-4(3H)-one + H2O <=> 5-Amino-6-(5'-phosphoribosylamino)uracil + Ammonia (R03459, EC 3.5.4.26). Catalysed by diaminohydroxyphosphoribosylaminopyrimidine deaminase / 5-amino-6-(5-phosphoribosylamino)uracil reductase: ribD (E2P86_10840).
3. 5-Amino-6-(5'-phosphoribosylamino)uracil <=> 5-Amino-6-(5'-phospho-D-ribitylamino)uracil. 5-Amino-6-(5'-phospho-D-ribitylamino)uracil + NADP+ <=> 5-Amino-6-(5'-phosphoribosylamino)uracil + NADPH + H+ (R03458, EC 1.1.1.193). Catalysed by diaminohydroxyphosphoribosylaminopyrimidine deaminase / 5-amino-6-(5-phosphoribosylamino)uracil reductase: ribD.
4. 5-Amino-6-(5'-phospho-D-ribitylamino)uracil <=> 5-Amino-6-(1-D-ribitylamino)uracil. Reaction R07280. No gene is listed for this step.
5. New starting compound: D-Ribulose 5-phosphate <=> L-3,4-Dihydroxybutan-2-one 4-phosphate. D-Ribulose 5-phosphate <=> L-3,4-Dihydroxybutan-2-one 4-phosphate + Formate (R07281, EC 4.1.99.12). Catalysed by 3,4-dihydroxy 2-butanone 4-phosphate synthase: ribB (E2P86_11330); 3,4-dihydroxy 2-butanone 4-phosphate synthase / GTP cyclohydrolase II: E2P86_04095.
6. 5-Amino-6-(1-D-ribitylamino)uracil + L-3,4-Dihydroxybutan-2-one 4-phosphate <=> 6,7-Dimethyl-8-(D-ribityl)lumazine. 5-Amino-6-(1-D-ribitylamino)uracil + L-3,4-Dihydroxybutan-2-one 4-phosphate <=> 6,7-Dimethyl-8-(D-ribityl)lumazine + 2 H2O + Orthophosphate (R04457, EC 2.5.1.78). Catalysed by 6,7-dimethyl-8-ribityllumazine synthase: E2P86_16230.
7. 6,7-Dimethyl-8-(D-ribityl)lumazine <=> Riboflavin. 2 6,7-Dimethyl-8-(D-ribityl)lumazine <=> Riboflavin + 5-Amino-6-(1-D-ribitylamino)uracil (R00066, EC 2.5.1.9). Catalysed by riboflavin synthase: E2P86_07555.
8. Riboflavin <=> FMN. ATP + Riboflavin <=> ADP + FMN (R00549, EC 2.7.1.26). Catalysed by riboflavin kinase / FMN adenylyltransferase: E2P86_07630.
9. FMN <=> FAD. ATP + FMN <=> Diphosphate + FAD (R00161, EC 2.7.7.2). Catalysed by riboflavin kinase / FMN adenylyltransferase: E2P86_07630.

Pentose phosphate pathway (Pentose phosphate cycle) (module M00004, partly present)
1. beta-D-Glucose 6-phosphate <=> D-Glucono-1,5-lactone 6-phosphate. Reaction R02736 or R10907. No gene is listed for this step.
2. D-Glucono-1,5-lactone 6-phosphate <=> 6-Phospho-D-gluconate. D-Glucono-1,5-lactone 6-phosphate + H2O <=> 6-Phospho-D-gluconate (R02035, EC 3.1.1.31). Catalysed by 6-phosphogluconolactonase: E2P86_14735.
3. 6-Phospho-D-gluconate <=> D-Ribulose 5-phosphate. Reaction R01528 or R10221. No gene is listed for this step.
4. D-Ribulose 5-phosphate <=> D-Xylulose 5-phosphate. Reaction R01529 (E2P86_09570), as in step 4 of module M00007.
5. From the product of step 3: D-Ribulose 5-phosphate <=> D-Ribose 5-phosphate. Reaction R01056 (rpiB), as in step 5 of module M00007.
6. D-Ribose 5-phosphate + D-Xylulose 5-phosphate <=> Sedoheptulose 7-phosphate + D-Glyceraldehyde 3-phosphate. Reaction R01641 (E2P86_03645, E2P86_03650), as in step 3 of module M00007.
7. Sedoheptulose 7-phosphate + D-Glyceraldehyde 3-phosphate <=> D-Erythrose 4-phosphate + D-Fructose 6-phosphate. Reaction R08575 (fsa), as in step 2 of module M00007.
8. D-Erythrose 4-phosphate + D-Xylulose 5-phosphate <=> D-Fructose 6-phosphate + D-Glyceraldehyde 3-phosphate. Reaction R01067 (E2P86_03645, E2P86_03650), as in step 1 of module M00007.
9. D-Fructose 6-phosphate <=> alpha-D-Glucose 6-phosphate. Reaction R13199 (E2P86_01155), as in step 2 of module M00001.
10. alpha-D-Glucose 6-phosphate <=> beta-D-Glucose 6-phosphate (R02739, EC 5.3.1.9). Catalysed by glucose-6-phosphate isomerase: E2P86_01155.

C5 isoprenoid biosynthesis, non-mevalonate pathway (module M00096, partly present)
1. D-Glyceraldehyde 3-phosphate + Pyruvate <=> 1-Deoxy-D-xylulose 5-phosphate. Pyruvate + D-Glyceraldehyde 3-phosphate <=> 1-Deoxy-D-xylulose 5-phosphate + CO2 (R05636, EC 2.2.1.7). Catalysed by 1-deoxy-D-xylulose-5-phosphate synthase: E2P86_18090.
2. 1-Deoxy-D-xylulose 5-phosphate <=> 2-C-Methyl-D-erythritol 4-phosphate. 2-C-Methyl-D-erythritol 4-phosphate + NADP+ <=> 1-Deoxy-D-xylulose 5-phosphate + NADPH + H+ (R05688, EC 1.1.1.267). Catalysed by 1-deoxy-D-xylulose-5-phosphate reductoisomerase: E2P86_05810.
3. 2-C-Methyl-D-erythritol 4-phosphate <=> 4-(Cytidine 5'-diphospho)-2-C-methyl-D-erythritol. Reaction R05633. No gene is listed for this step.
4. 4-(Cytidine 5'-diphospho)-2-C-methyl-D-erythritol <=> 2-Phospho-4-(cytidine 5'-diphospho)-2-C-methyl-D-erythritol. 4-(Cytidine 5'-diphospho)-2-C-methyl-D-erythritol + ATP <=> 2-Phospho-4-(cytidine 5'-diphospho)-2-C-methyl-D-erythritol + ADP (R05634, EC 2.7.1.148). Catalysed by 4-diphosphocytidyl-2-C-methyl-D-erythritol kinase: E2P86_06820.
5. 2-Phospho-4-(cytidine 5'-diphospho)-2-C-methyl-D-erythritol <=> 2-C-Methyl-D-erythritol 2,4-cyclodiphosphate. 2-Phospho-4-(cytidine 5'-diphospho)-2-C-methyl-D-erythritol <=> 2-C-Methyl-D-erythritol 2,4-cyclodiphosphate + CMP (R05637, EC 4.6.1.12). Catalysed by 2-C-methyl-D-erythritol 2,4-cyclodiphosphate synthase: E2P86_14805.
6. 2-C-Methyl-D-erythritol 2,4-cyclodiphosphate <=> 1-Hydroxy-2-methyl-2-butenyl 4-diphosphate. 2-C-Methyl-D-erythritol 2,4-cyclodiphosphate + 2 Reduced ferredoxin <=> 1-Hydroxy-2-methyl-2-butenyl 4-diphosphate + H2O + 2 Oxidized ferredoxin (R08689, EC 1.17.7.1). Catalysed by (E)-4-hydroxy-3-methylbut-2-enyl-diphosphate synthase: ispG (E2P86_02940). Alternatively: 1-Hydroxy-2-methyl-2-butenyl 4-diphosphate + H2O + Oxidized flavodoxin <=> 2-C-Methyl-D-erythritol 2,4-cyclodiphosphate + Reduced flavodoxin (R10859, EC 1.17.7.3). Catalysed by (E)-4-hydroxy-3-methylbut-2-enyl-diphosphate synthase: ispG.
7. 1-Hydroxy-2-methyl-2-butenyl 4-diphosphate <=> Isopentenyl diphosphate. 1-Hydroxy-2-methyl-2-butenyl 4-diphosphate + 2 Reduced ferredoxin + 2 H+ <=> Isopentenyl diphosphate + 2 Oxidized ferredoxin + H2O (R05884, EC 1.17.7.4). Catalysed by 4-hydroxy-3-methylbut-2-en-1-yl diphosphate reductase: E2P86_01355.
8. Isopentenyl diphosphate <=> Dimethylallyl diphosphate (R01123, EC 5.3.3.2). Catalysed by isopentenyl-diphosphate Delta-isomerase: E2P86_10990.

Methionine biosynthesis, aspartate => homoserine => methionine (module M00017, partly present)
1. L-Aspartate <=> 4-Phospho-L-aspartate. Reaction R00480 (E2P86_08395, E2P86_09230, thrA), as in step 1 of module M00527.
2. 4-Phospho-L-aspartate <=> L-Aspartate 4-semialdehyde. Reaction R02291 (E2P86_00415), as in step 2 of module M00527.
3. L-Aspartate 4-semialdehyde <=> L-Homoserine. Reaction R01773 (E2P86_06825, thrA), as in step 3 of module M00018. Alternatively: Reaction R01775 (E2P86_06825, thrA), as in step 3 of module M00018.
4. L-Homoserine <=> O-Succinyl-L-homoserine. Succinyl-CoA + L-Homoserine <=> CoA + O-Succinyl-L-homoserine (R01777, EC 2.3.1.46). Catalysed by homoserine O-acetyltransferase/O-succinyltransferase: metX (E2P86_06830).
5. O-Succinyl-L-homoserine <=> L-Cystathionine. Reaction R03260. No gene is listed for this step.
6. From the product of step 3: L-Homoserine <=> O-Phospho-L-homoserine. Reaction R01771 (E2P86_14440), as in step 4 of module M00018.
7. O-Phospho-L-homoserine <=> L-Cystathionine. Reaction R13363. No gene is listed for this step.
8. L-Cystathionine <=> L-Homocysteine. Reaction R01286. No gene is listed for this step.
9. L-Homocysteine <=> L-Methionine. 5-Methyltetrahydropteroyltri-L-glutamate + L-Homocysteine <=> Tetrahydropteroyltri-L-glutamate + L-Methionine (R04405, EC 2.1.1.14). Catalysed by 5-methyltetrahydropteroyltriglutamate--homocysteine methyltransferase: metE (E2P86_01425).

Siroheme biosynthesis, glutamyl-tRNA => siroheme (module M00846, partly present)
1. L-Glutamyl-tRNA(Glu) <=> (S)-4-Amino-5-oxopentanoate. Reaction R04109 (hemA), as in step 2 of module M00121.
2. (S)-4-Amino-5-oxopentanoate <=> 5-Aminolevulinate. Reaction R02272 (hemL, E2P86_07385), as in step 3 of module M00121.
3. 5-Aminolevulinate <=> Porphobilinogen. Reaction R00036 (hemB), as in step 4 of module M00121.
4. Porphobilinogen <=> Hydroxymethylbilane. Reaction R00084 (hemC), as in step 5 of module M00121.
5. Hydroxymethylbilane <=> Uroporphyrinogen III. Reaction R03165 (E2P86_01375), as in step 6 of module M00121.
6. Uroporphyrinogen III <=> Precorrin 2. 2 S-Adenosyl-L-methionine + Uroporphyrinogen III <=> 2 S-Adenosyl-L-homocysteine + Precorrin 2 (R03194, EC 2.1.1.107). Catalysed by uroporphyrin-III C-methyltransferase: cobA (E2P86_10155).
7. Precorrin 2 <=> Sirohydrochlorin. Precorrin 2 + NAD+ <=> Sirohydrochlorin + NADH + H+ (R03947, EC 1.3.1.76). Catalysed by precorrin-2 dehydrogenase: E2P86_10160.
8. Sirohydrochlorin <=> Siroheme. Reaction R02864. No gene is listed for this step.

Thiamine biosynthesis, prokaryotes, AIR (+ DXP/tyrosine) => TMP/TPP (module M00127, partly present)
1. Sulfur-carrier protein <=> Adenylyl-[sulfur-carrier protein]. Reaction R07459. No gene is listed for this step.
2. Adenylyl-[sulfur-carrier protein] <=> Thiocarboxy-[sulfur-carrier protein]. Reaction R07461. No gene is listed for this step.
3. New starting compound: L-Tyrosine <=> Iminoglycine. L-Tyrosine + S-Adenosyl-L-methionine + Reduced acceptor <=> Iminoglycine + 4-Cresol + 5'-Deoxyadenosine + L-Methionine + Acceptor (R10246, EC 4.1.99.19). Catalysed by 2-iminoacetate synthase: thiH (E2P86_08330).
4. 1-Deoxy-D-xylulose 5-phosphate + Iminoglycine + Thiocarboxy-[sulfur-carrier protein] <=> 2-[(2R,5Z)-2-Carboxy-4-methylthiazol-5(2H)-ylidene]ethyl phosphate. 1-Deoxy-D-xylulose 5-phosphate + Iminoglycine + Thiocarboxy-[sulfur-carrier protein] <=> 2-[(2R,5Z)-2-Carboxy-4-methylthiazol-5(2H)-ylidene]ethyl phosphate + Sulfur-carrier protein + 2 H2O (R10247, EC 2.8.1.10). Catalysed by thiazole synthase: E2P86_08335.
5. 2-[(2R,5Z)-2-Carboxy-4-methylthiazol-5(2H)-ylidene]ethyl phosphate <=> 2-(2-Carboxy-4-methylthiazol-5-yl)ethyl phosphate. Reaction R09977. No gene is listed for this step.
6. New starting compound: Aminoimidazole ribotide <=> 4-Amino-2-methyl-5-(phosphooxymethyl)pyrimidine. Aminoimidazole ribotide + S-Adenosyl-L-methionine <=> 4-Amino-2-methyl-5-(phosphooxymethyl)pyrimidine + 5'-Deoxyadenosine + L-Methionine + Formate + CO (R03472, EC 4.1.99.17). Catalysed by phosphomethylpyrimidine synthase: thiC (E2P86_08355).
7. 4-Amino-2-methyl-5-(phosphooxymethyl)pyrimidine <=> 4-Amino-5-hydroxymethyl-2-methylpyrimidine diphosphate. ATP + 4-Amino-2-methyl-5-(phosphooxymethyl)pyrimidine <=> ADP + 4-Amino-5-hydroxymethyl-2-methylpyrimidine diphosphate (R04509, EC 2.7.4.7). Catalysed by hydroxymethylpyrimidine/phosphomethylpyrimidine kinase: E2P86_08345.
8. 4-Amino-5-hydroxymethyl-2-methylpyrimidine diphosphate + 2-(2-Carboxy-4-methylthiazol-5-yl)ethyl phosphate <=> Thiamin monophosphate. 4-Amino-5-hydroxymethyl-2-methylpyrimidine diphosphate + 2-(2-Carboxy-4-methylthiazol-5-yl)ethyl phosphate <=> Thiamin monophosphate + Diphosphate + CO2 (R10712, EC 2.5.1.3). Catalysed by thiamine-phosphate pyrophosphorylase: E2P86_08340, E2P86_08350.
9. Thiamin monophosphate <=> Thiamin diphosphate. ATP + Thiamin monophosphate <=> ADP + Thiamin diphosphate (R00617, EC 2.7.4.16). Catalysed by thiamine-monophosphate kinase: thiL (E2P86_18050).
